Oxidative phosphorylation - Candidatus Karelsulcia muelleri TETUND
KEGG pathway smue00190
Organism: Candidatus Karelsulcia muelleri TETUND (Prokaryotes > Bacteria > Bacteroidota > Karelsulcia)
The steps and any description are KEGG's general ones. This genome's genes are matched to them by orthology.
Class: Metabolism > Energy metabolism

## Genes
- ccoP (SMTETUND_155): cytochrome c oxidase cbb3-type subunit III [K00406]
- atpB (SMTETUND_040): F-type H+-transporting ATPase subunit a [K02108]
- atpF (SMTETUND_038): F-type H+-transporting ATPase subunit b [K02109]
- atpE (SMTETUND_039): F-type H+-transporting ATPase subunit c [K02110]
- atpA (SMTETUND_036): F-type H+/Na+-transporting ATPase subunit alpha [K02111; EC 7.1.2.2, 7.2.2.1]
- atpD (SMTETUND_015): F-type H+/Na+-transporting ATPase subunit beta [K02112; EC 7.1.2.2, 7.2.2.1]
- atpH (SMTETUND_037): F-type H+-transporting ATPase subunit delta [K02113]
- atpG (SMTETUND_035): F-type H+-transporting ATPase subunit gamma [K02115]
